De Novo Triacylglycerol Biosynthesis TG(20:1(11Z)/14:0/18:4(6Z,9Z,12Z,15Z)) (SMP0022577, PW023452)

Organism: Homo sapiens
Category: Metabolite Pathway / Metabolic

Description
A triglyceride (TG, triacylglycerol, TAG, or triacylglyceride) is an ester derived from glycerol and three fatty acids. Triglycerides are the main constituents of body fat in humans and other animals, as well as vegetable fat. They are also present in the blood to enable the bidirectional transference of adipose fat and blood glucose from the liver, and are a major component of human skin oils. (Wikipedia) De novo biosynthesis of triglycerides is also known as the phosphatidic acid pathway, and it is mainly associated with the liver and adipose tissue. All membrane-localized enzymes are coloured dark green in the image. First, dihydroxyacetone phosphate (or glycerone phosphate) from glycolysis is used by the cytosolic enzyme glycerol-3-phosphate dehydrogenase [NAD(+)] to synthesize sn-glycerol 3-phosphate. Second, the mitochondrial outer membrane enzyme glycerol-3-phosphate acyltransferase esterifies an acyl-group to the sn-1 position of sn-glycerol 3-phosphate to form 1-acyl-sn-glycerol 3-phosphate (lysophosphatidic acid or LPA). The next three steps are localized to the endoplasmic reticulum membrane. The enzyme 1-acyl-sn-glycerol-3-phosphate acyltransferase converts LPA into phosphatidic acid (1,2-diacyl-sn-glycerol 3-phosphate) by esterifying an acyl-group to the sn-2 position of the glycerol backbone. Next, magnesium-dependent phosphatidate phosphatase catalyzes the conversion of phosphatidic acid into diacylglycerol. Last, the enzyme diacylglycerol O-acyltransferase synthesizes triacylglycerol from diacylglycerol and a fatty acyl-CoA.

Proteins
Glycerol-3-phosphate acyltransferase 1, mitochondrial (GPAM, Q9HCL2); Glycerol-3-phosphate dehydrogenase [NAD(+)], cytoplasmic (GPD1, P21695); 1-acyl-sn-glycerol-3-phosphate acyltransferase alpha (AGPAT1, Q99943); Diacylglycerol O-acyltransferase 1 (DGAT1, O75907); Phosphatidate phosphatase LPIN1 (LPIN1, Q14693)

Metabolites
Coenzyme A; DG(20:1(11Z)/14:0/0:0); Dihydroxyacetone phosphate; Glycerol 3-phosphate; Gondoyl-CoA; Hydrogen Ion; LPA(20:1(11Z)/0:0); NAD; NADH; PA(20:1(11Z)/14:0); Phosphate; Stearidonoyl-CoA; TG(20:1(11Z)/14:0/18:4(6Z,9Z,12Z,15Z)); Tetradecanoyl-CoA; Water

Steps
1. NADH + Dihydroxyacetone phosphate + Hydrogen Ion => NAD + Glycerol 3-phosphate; enzyme: Glycerol-3-phosphate dehydrogenase [NAD(+)], cytoplasmic (GPD1)
2. Gondoyl-CoA + Glycerol 3-phosphate => Coenzyme A + LPA(20:1(11Z)/0:0); enzyme: Glycerol-3-phosphate acyltransferase 1, mitochondrial (GPAM)
3. LPA(20:1(11Z)/0:0) + Tetradecanoyl-CoA => Coenzyme A + PA(20:1(11Z)/14:0); enzyme: 1-acyl-sn-glycerol-3-phosphate acyltransferase alpha (AGPAT1)
4. Water + PA(20:1(11Z)/14:0) => DG(20:1(11Z)/14:0/0:0) + Phosphate; enzyme: Phosphatidate phosphatase LPIN1 (LPIN1)
5. DG(20:1(11Z)/14:0/0:0) + Stearidonoyl-CoA => Coenzyme A + TG(20:1(11Z)/14:0/18:4(6Z,9Z,12Z,15Z)); enzyme: Diacylglycerol O-acyltransferase 1 (DGAT1)

Linked pathways
Glycolysis via Dihydroxyacetone phosphate

References
PMID 18238778, PMID 21873652, PMID 16214399, PMID 8944226, PMID 24549054, PMID 7772607, PMID 14702039, PMID 17974005